One subsystem of KBase model GCF_000022005.1, a genome-scale metabolic model of Caulobacter vibrioides NA1000: 6 reactions and 6 genes.
The model file names no subsystems; reactions are grouped by the subsystem or pathway that their identifiers have in BiGG, VMH, KEGG or MetaCyc, so a group may be only a fragment of its pathway.

reaction | equation | compartment | EC | gene rule | PMID
(S)-3-Hydroxybutanoyl-CoA:NADP+ oxidoreductase | NADP + (S)-3-Hydroxybutyryl-CoA ⇌ NADPH + H+ + Acetoacetyl-CoA | cytosol | 1.1.1.157 | CCNA_00752 | -
Protocatechuate:oxygen 3,4-oxidoreductase (decyclizing) | O2 + Protocatechuate → 2 H+ + 3-Carboxy-cis,cis-muconate | cytosol | 1.13.11.3 | CCNA_02492 or CCNA_02491 | -
2-Carboxy-2,5-dihydro-5-oxofuran-2-acetate lyase (decyclizing) | 4-Carboxymuconolactone ⇌ H+ + 3-Carboxy-cis,cis-muconate | cytosol | 5.5.1.2 | CCNA_02493 | -
4-Carboxymuconolactone carboxy-lyase | H+ + 4-Carboxymuconolactone → CO2 + 3-oxoadipate-enol-lactone | cytosol | 4.1.1.44 | CCNA_02494 | -
4-Carboxymethylbut-3-en-4-olide enol-lactonohydrolase | H2O + 3-oxoadipate-enol-lactone → H+ + 3-Oxoadipate | cytosol | 3.1.1.24 | CCNA_02494 | -
4-oxalocrotonate tautomerase | 2-Hydroxymuconate → 4-Oxalocrotonate | cytosol | 5.3.2.-, 5.3.2.6 | CCNA_03070 | -

Subsystem: Benzoate degradation